A KEGG organism pathway
Organism: Burkholderiales bacterium GJ-E10 (Prokaryotes > Bacteria > Betaproteobacteria > unclassified Burkholderiales)
Derived from the reference map by orthology, which does not show that the pathway is active here.
Only part of this genome's gene assignments is listed here.

## Genes
* 23S_rRNA: 23S ribosomal RNA [K01980]
* 5S_rRNA: 5S ribosomal RNA [K01985]
* E1O_25340: large subunit ribosomal protein L1 [K02863]
* E1O_25330: large subunit ribosomal protein L10 [K02864]
* E1O_25350: large subunit ribosomal protein L11 [K02867]
* E1O_03730: large subunit ribosomal protein L13 [K02871]
* E1O_30020: large subunit ribosomal protein L14 [K02874]
* E1O_30110: large subunit ribosomal protein L15 [K02876]
* E1O_25170: large subunit ribosomal protein L16 [K02878]
* E1O_30180: large subunit ribosomal protein L17 [K02879]
* E1O_30080: large subunit ribosomal protein L18 [K02881]
* E1O_06210: large subunit ribosomal protein L19 [K02884]
* E1O_25210: large subunit ribosomal protein L2 [K02886]
* E1O_11400: large subunit ribosomal protein L20 [K02887]
* E1O_30740: large subunit ribosomal protein L21 [K02888]
* E1O_25190: large subunit ribosomal protein L22 [K02890]
* E1O_25220: large subunit ribosomal protein L23 [K02892]
* E1O_30030: large subunit ribosomal protein L24 [K02895]
* E1O_29010: large subunit ribosomal protein L25 [K02897]
* E1O_30750: large subunit ribosomal protein L27 [K02899]
* E1O_18320: large subunit ribosomal protein L28 [K02902]
* E1O_25160: large subunit ribosomal protein L29 [K02904]
* E1O_25240: large subunit ribosomal protein L3 [K02906]
* E1O_30100: large subunit ribosomal protein L30 [K02907]
* E1O_20480: large subunit ribosomal protein L31 [K02909]
* E1O_17870: large subunit ribosomal protein L32 [K02911]
* E1O_18330: large subunit ribosomal protein L33 [K02913]
* E1O_11390: large subunit ribosomal protein L35 [K02916]
* E1O_25230: large subunit ribosomal protein L4 [K02926]
* E1O_30040: large subunit ribosomal protein L5 [K02931]
* E1O_30070: large subunit ribosomal protein L6 [K02933]
* E1O_25320: large subunit ribosomal protein L7/L12 [K02935]
* E1O_14240: large subunit ribosomal protein L9 [K02939]
* E1O_20570: small subunit ribosomal protein S1 [K02945]
* E1O_25250: small subunit ribosomal protein S10 [K02946]
* E1O_30150: small subunit ribosomal protein S11 [K02948]
* E1O_25290: small subunit ribosomal protein S12 [K02950]
* E1O_30140: small subunit ribosomal protein S13 [K02952]
* E1O_30050: small subunit ribosomal protein S14 [K02954]
* E1O_07190: small subunit ribosomal protein S15 [K02956]
* E1O_06180: small subunit ribosomal protein S16 [K02959]
* E1O_25150: small subunit ribosomal protein S17 [K02961]
* E1O_14250: small subunit ribosomal protein S18 [K02963]
* E1O_25200: small subunit ribosomal protein S19 [K02965]
* E1O_15540: small subunit ribosomal protein S2 [K02967]
* E1O_14760: small subunit ribosomal protein S20 [K02968]
* E1O_18260: small subunit ribosomal protein S21 [K02970]
* E1O_25180: small subunit ribosomal protein S3 [K02982]
* E1O_30160: small subunit ribosomal protein S4 [K02986]
* E1O_30090: small subunit ribosomal protein S5 [K02988]
* E1O_14270: small subunit ribosomal protein S6 [K02990]
* E1O_25280: small subunit ribosomal protein S7 [K02992]
* E1O_30060: small subunit ribosomal protein S8 [K02994]
* E1O_03740: small subunit ribosomal protein S9 [K02996]

Name of this pathway: Ribosome - Burkholderiales bacterium GJ-E10
KEGG pathway bbag03010
Class: Genetic Information Processing > Translation
